Organism: Saccharomyces cerevisiae
Category: Metabolite Pathway / Metabolic

Description
The biosynthesis of cardiolipin (CL) begins in the endoplasmic reticulum. Glycerone phosphate interacts with an NADPH resulting in the release of NADP and glycerol 3-phosphate. Glycerol 3-phosphate reacts with glycerol-3-phosphate O-acyltransferase resulting in the release of 1-acyl-sn-glycerol 3-phosphate (lysophosphatidic acid or LysoPA). The resulting compound reacts with an acyl-CoA via lysophosphatidate acyltransferase, resulting in the release of a phosphatidic acid (PA or 1,2-diacyl-sn-glycerol 3-phosphate). Phosphatidic acid is transported to the mitochondrial outer membrane. Once in, it gets transported into the mitochondrial inner membrane. The phosphatidic acid reacts with cytidine triphosphate through a phosphatidate cytidyltransferase resulting in the release of a CDP-diacylglycerol (CDP-DG). The resulting compound reacts with a glycerol 3-phosphate through a CDP-diacylglycerol-glycerol-3-phosphate 3-phosphatidyltransferase resulting in the release of cytidine monophosphate and phosphatidylglycerophosphate (PGP). PGP reacts with phosphatidylglycerophosphatase GEP4 resulting in the release of phosphatidylglycerol (PG). PG reacts with a CDP-DG through a cardiolipin synthase resulting in the release of CL and cytidine monophosphate. Cardiolipin remodelling begins with the removal of an acyl chain to form 1-monolysocardiolipin (1-MLCL) via the lipase Cld1p. This is followed by the enzyme Taz1p transferring an acyl chain from a phospholipid (e.g. phosphatidylcholine) to reform cardiolipin.

Reactions
1. Hydrogen Ion + Glycerone phosphate + NADPH => NADP + Glycerol 3-phosphate
2. (2E)-Hexadecenoyl-CoA + Glycerol 3-phosphate => Coenzyme A + 1-palmitoylglycerol 3-phosphate; enzyme: Glycerol-3-phosphate O-acyltransferase (GPT2, SCT1)
3. Palmityl-CoA + 1-palmitoylglycerol 3-phosphate => Coenzyme A + PA(10:0/14:1(9Z)); enzyme: oleoyl-CoA: lysophosphatidate acyltransferase (LOA1, ALE1, TGL4, SLC1, TGL5)
4. Transport: PA(10:0/14:1(9Z)) [Endoplasmic Reticulum] => PA(10:0/14:1(9Z)) [Mitochondrial Outer Membrane]; transporter: ERMES COMPLEX (MMM1, MDM12, MDM10, MDM34)
5. Transport: PA(10:0/14:1(9Z)) [Mitochondrial Outer Membrane] => PA(10:0/14:1(9Z)) [Inner Membrane]; transporter: Ups1/Mdm35p heterodimer (UPS1, MDM35)
6. Cytidine triphosphate + PA(10:0/14:1(9Z)) + Hydrogen Ion => CDP-DG(10:0/14:1(9Z)) + Pyrophosphate; enzyme: Phosphatidate cytidylyltransferase (CDS1, TAM41); EC 2.7.7.41
7. CDP-DG(10:0/14:1(9Z)) + Glycerol 3-phosphate => Cytidine monophosphate + PGP(16:0/16:0) + Hydrogen Ion; enzyme: CDP-diacylglycerol--glycerol-3-phosphate 3-phosphatidyltransferase (PGS1); EC 2.7.8.5
8. Water + PGP(16:0/16:0) => PG(16:0/16:0) + Phosphate; enzyme: Phosphatidylglycerophosphatase GEP4, mitochondrial (GEP4); EC 3.1.3.27
9. CDP-DG(20:0/28:1(11Z)) + PG(16:0/16:0) => Cytidine monophosphate + Hydrogen Ion + CL(10:0/14:1(9Z)/20:0/28:1(11Z)); enzyme: Cardiolipin synthase (CMP-forming) (CRD1); EC 2.7.8.41
10. CL(10:0/14:1(9Z)/20:0/28:1(11Z)) => CL(10:0/14:1(9Z)/20:0/28:1(11Z)) (the change is not specified)
11. CL(10:0/14:1(9Z)/20:0/28:1(11Z)) => 1-MLCL(0:0/10:0/14:1(9Z)/20:0); enzyme: lipase Cldp1 (CENPK1137D_3078)
12. 1-MLCL(0:0/10:0/14:1(9Z)/20:0) => 2-MLCL(10:0/14:1(9Z)/20:0/0:0)
13. 2-MLCL(10:0/14:1(9Z)/20:0/0:0) => 2-MLCL(10:0/14:1(9Z)/20:0/0:0) (the change is not specified)
14. 2-MLCL(10:0/14:1(9Z)/20:0/0:0) => CL(10:0/14:1(9Z)/20:0/28:1(11Z)); enzyme: transacylase Taz1p (CENPK1137D_1833)

Proteins
Glycerol-3-phosphate O-acyltransferase 2 (GPT2, P36148); Glycerol-3-phosphate O-acyltransferase 1 (SCT1, P32784); acyl-CoA:lyso-phospholipid acyltransferase (ALE1, Q08548); Probable 1-acyl-sn-glycerol-3-phosphate acyltransferase (SLC1, P33333); Lipase 4 (TGL4, P36165); Lysophosphatidic acid:oleoyl-CoA acyltransferase 1 (LOA1, Q06508); Lipase 5 (TGL5, Q12043); CDP-diacylglycerol--glycerol-3-phosphate 3-phosphatidyltransferase (PGS1, P25578); Phosphatidate cytidylyltransferase, mitochondrial (TAM41, P53230); Phosphatidylglycerophosphatase GEP4, mitochondrial (GEP4, P38812); Protein UPS1, mitochondrial (UPS1, Q05776); Mitochondrial distribution and morphology protein 34 (MDM34, P53083); Phosphatidate cytidylyltransferase (CDS1, P38221); Mitochondrial distribution and morphology protein 35 (MDM35, O60200); Maintenance of mitochondrial morphology protein 1 (MMM1, P41800); Mitochondrial distribution and morphology protein 10 (MDM10, P18409); Mitochondrial distribution and morphology protein 12 (MDM12, Q92328); Cardiolipin synthase (CMP-forming) (CRD1, Q07560); lipase Cldp1 (CENPK1137D_3078, N1P9W4); transacylase Taz1p (CENPK1137D_1833, N1NWI7)

Metabolites
(2E)-Hexadecenoyl-CoA; 1-MLCL(0:0/10:0/14:1(9Z)/20:0); 1-palmitoylglycerol 3-phosphate; 2-MLCL(10:0/14:1(9Z)/20:0/0:0); CDP-DG(10:0/14:1(9Z)); CDP-DG(20:0/28:1(11Z)); CL(10:0/14:1(9Z)/20:0/28:1(11Z)); Coenzyme A; Cytidine monophosphate; Cytidine triphosphate; Glycerol 3-phosphate; Glycerone phosphate; Hydrogen Ion; NADP; NADPH; PA(10:0/14:1(9Z)); PG(16:0/16:0); PGP(16:0/16:0); Palmityl-CoA; Phosphate; Pyrophosphate; Water

References
PMID 8196651, PMID 7961476, PMID 15210723, PMID 7476212, PMID 8789261, PMID 9169874, PMID 11544256, PMID 8196765, PMID 24374639, PMID 7608137, PMID 1332308, PMID 8972579, PMID 8203164

Pathway: Cardiolipin Biosynthesis CL(10:0/14:1(9Z)/20:0/28:1(11Z)) (SMP0003883, PW004681)